One subsystem of AGORA2 Streptococcus pneumoniae SPN1041, a genome-scale metabolic model of Streptococcus pneumoniae SPN1041, version 2.01: 21 reactions and 1 gene.

1. oxidoreductase, EC 1.14.13.-
   2-Octaprenyl-3-methyl-6-methoxy-1,4-benzoquinone + NADPH + O2 -> H2O + NADP+ + 2-Octaprenyl-3-methyl-5-hydroxy-6-methoxy-1,4-benzoquinone  (cytosol)
   MetaNetX MNXR60025

2. 3-demethylubiquinone-9 3-o-methyltransferase, EC 2.1.1.64
   S-Adenosyl-L-methionine + 2-Octaprenyl-3-methyl-5-hydroxy-6-methoxy-1,4-benzoquinone <-> S-Adenosyl-L-homocysteine + Ubiquinone-8  (cytosol)
   MetaNetX MNXR85363

3. S-adenosylmethione:2-demthylmenaquinone methyltransferase (menaquinone 7), reversed, EC 2.1.1.163
   S-Adenosyl-L-homocysteine + H+ + Menaquinone 7 -> 2-Demethylmenaquinone 7 + S-Adenosyl-L-methionine  (cytosol)
   MetaNetX MNXR81103

4. 1,4-dihydroxy-2-naphthoate polyprenyltransferase, EC 2.5.1.74
   2-Demethylmenaquinone 7 + CO2 + NADH + Diphosphate -> 1,4-Dihydroxy-2-naphthoate + all-trans-Heptaprenyl diphosphate + NAD+  (cytosol)
   MetaNetX MNXR79883

5. 1,4-dihydroxy-2-naphthoate octaprenyltransferase, EC 2.5.1.74
   1,4-Dihydroxy-2-naphthoate + H+ + all-trans-Octaprenyl diphosphate -> 2-Demethylmenaquinol 8 + CO2 + Diphosphate  (cytosol)
   MetaNetX MNXR55224

6. S-adenosylmethione:2-demthylmenaquinone methyltransferase (menaquinone 8)
   2-Demethylmenaquinone 8 + S-Adenosyl-L-methionine <-> S-Adenosyl-L-homocysteine + H+ + Menaquinone 8  (cytosol)
   Genes: 869310.3.1292.peg
   MetaNetX MNXR68360

7. 3-Dimethylubiquinonol 3-methyltransferase, EC 2.1.1.64
   2-Octaprenyl-3-methyl-5-hydroxy-6-methoxy-1,4-benzoquinol + S-Adenosyl-L-methionine -> S-Adenosyl-L-homocysteine + H+ + Ubiquinol-8  (cytosol)
   MetaNetX MNXR1632

8. 2-octaprenyl-6-hydroxyphenol methylase, EC 2.1.1.222, 2.1.1.64
   2-Octaprenyl-6-hydroxyphenol + S-Adenosyl-L-methionine -> 2-Octaprenyl-6-methoxyphenol + S-Adenosyl-L-homocysteine + H+  (cytosol)
   MetaNetX MNXR3953

9. 2-octaprenyl-6-methoxyphenol hydroxylase, EC 1.14.13.-
   2-Octaprenyl-6-methoxyphenol + O2 -> 2-Octaprenyl-6-methoxy-1,4-benzoquinone + H2O  (cytosol)
   MetaNetX MNXR80794

10. 2-octaprenyl-6-methoxyphenol hydroxylase (anaerobic), EC 1.14.13.-
   2-Octaprenyl-6-methoxyphenol + 2 ATP + 3 H2O + NAD+ -> 2-Octaprenyl-6-methoxy-1,4-benzoquinol + 2 ADP + 3 H+ + NADH + 2 phosphate  (cytosol)

11. 2-Octaprenyl-6-methoxy-benzoquinol methylase, EC 2.1.1.201
   2-Octaprenyl-6-methoxy-1,4-benzoquinol + S-Adenosyl-L-methionine -> 2-Octaprenyl-3-methyl-6-methoxy- 1,4-benzoquinol + S-Adenosyl-L-homocysteine + H+  (cytosol)
   MetaNetX MNXR69584

12. 2-Octaprenyl-3-methyl-6-methoxy-1,4-benzoquinol hydroxylase (anaerobic), EC 1.14.13.-
   2-Octaprenyl-3-methyl-6-methoxy- 1,4-benzoquinol + 2 ATP + 3 H2O + NAD+ -> 2-Octaprenyl-3-methyl-5-hydroxy-6-methoxy-1,4-benzoquinol + 2 ADP + 3 H+ + NADH + 2 phosphate  (cytosol)
   MetaNetX MNXR69587

13. Chorismate pyruvate lyase, EC 4.1.3.40
   chorismate -> 4-hydroxybenzoate + Pyruvate  (cytosol)
   MetaNetX MNXR1161

14. Hydroxybenzoate octaprenyltransferase, EC 2.5.1.39
   4-hydroxybenzoate + all-trans-Octaprenyl diphosphate -> 3-Octaprenyl-4-hydroxybenzoate + Diphosphate  (cytosol)
   MetaNetX MNXR55621

15. Octaprenyl-hydroxybenzoate decarboxylase, EC 4.1.1.-
   3-Octaprenyl-4-hydroxybenzoate + H+ -> 2-Octaprenylphenol + CO2  (cytosol)
   MetaNetX MNXR3978

16. 2-Octaprenylphenol hydroxylase (anaerobic)
   2-Octaprenylphenol + 2 ATP + 3 H2O + NAD+ -> 2-Octaprenyl-6-hydroxyphenol + 2 ADP + 3 H+ + NADH + 2 phosphate  (cytosol)
   MetaNetX MNXR3981

17. 2 succinyl 6 hydroxy 2 4 cyclohexadiene 1 carboxylate synthase, EC 4.2.99.20, 2.2.1.9
   2-Oxoglutarate + H+ + Isochorismate <-> 2-Succinyl-6-hydroxy-2,4-cyclohexadiene-1-carboxylate + CO2 + Pyruvate  (cytosol)
   MetaNetX MNXR27537

18. O-succinylbenzoate-CoA synthase, EC 4.2.1.-
   2-Succinyl-6-hydroxy-2,4-cyclohexadiene-1-carboxylate -> H2O + o-Succinylbenzoate  (cytosol)
   MetaNetX MNXR4945

19. o-succinylbenzoate-CoA ligase, EC 6.2.1.26
   ATP + CoA + o-Succinylbenzoate -> AMP + Diphosphate + O-Succinylbenzoyl-CoA  (cytosol)
   MetaNetX MNXR4944

20. naphthoate synthase, EC 4.1.3.36
   O-Succinylbenzoyl-CoA -> CoA + 1,4-Dihydroxy-2-naphthoate  (cytosol)
   MetaNetX MNXR3857

21. isochorismate synthase, EC 5.4.99.6
   chorismate <-> Isochorismate  (cytosol)
   MetaNetX MNXR3070

Subsystem: Ubiquinone and other terpenoid-quinone biosynthesis